A KEGG organism pathway
Organism: Clostridium botulinum Ba4 (Prokaryotes > Bacteria > Clostridia > Clostridium)
The steps and any description are KEGG's general ones. This genome's genes are matched to them by orthology.

Reactions:
* (S)-3-Hydroxybutanoyl-CoA => Acetoacetyl-CoA. (S)-3-Hydroxybutanoyl-CoA + NADP+ <=> Acetoacetyl-CoA + NADPH + H+ (R01976, EC 1.1.1.157). Catalysed by 3-hydroxybutyryl-CoA dehydrogenase: hbd (CLJ_B3473).
* Acetoacetyl-CoA => Acetyl-CoA. 2 Acetyl-CoA <=> CoA + Acetoacetyl-CoA (R00238, EC 2.3.1.9). Catalysed by acetyl-CoA C-acetyltransferase: CLJ_B3472.

This pathway is Benzoate degradation - Clostridium botulinum Ba4.
KEGG pathway cbi00362
Class: Metabolism > Xenobiotics biodegradation and metabolism
